Pathway: Metabolic pathways - Alteromonas australica DE170 (part 2 of 7)
KEGG pathway aaus01100
Organism: Alteromonas australica DE170 (Prokaryotes > Bacteria > other Gammaproteobacteria > Alteromonas)
Derived from the reference map by orthology, which does not show that the pathway is active here.

Leucine degradation, leucine => acetoacetate + acetyl-CoA (module M00036, complete in this genome):
8) (S)-3-Hydroxy-3-methylglutaryl-CoA <=> Acetoacetate. (S)-3-Hydroxy-3-methylglutaryl-CoA <=> Acetyl-CoA + Acetoacetate (R01360, EC 4.1.3.4). Catalysed by hydroxymethylglutaryl-CoA lyase: EP12_08485.

Ubiquinone biosynthesis, prokaryotes, chorismate (+ polyprenyl-PP) => ubiquinol (module M00117, complete in this genome):
1) Chorismate <=> 4-Hydroxybenzoate. 4-Hydroxybenzoate + Pyruvate <=> Chorismate (R01302, EC 4.1.3.40). Catalysed by chorismate lyase: EP12_00365.
2) 4-Hydroxybenzoate + all-trans-Polyprenyl diphosphate <=> 4-Hydroxy-3-polyprenylbenzoate. all-trans-Polyprenyl diphosphate + 4-Hydroxybenzoate <=> 4-Hydroxy-3-polyprenylbenzoate + Diphosphate (R05000, EC 2.5.1.39). Catalysed by 4-hydroxybenzoate polyprenyltransferase: ubiA (EP12_00370).
3) 4-Hydroxy-3-polyprenylbenzoate <=> 2-Polyprenylphenol. 2-Polyprenylphenol + CO2 <=> 4-Hydroxy-3-polyprenylbenzoate (R04985, EC 4.1.1.98). Catalysed by 4-hydroxy-3-polyprenylbenzoate decarboxylase: EP12_17540; flavin prenyltransferase: EP12_01035.
4) 2-Polyprenylphenol <=> 2-Polyprenyl-6-hydroxyphenol. 2-Polyprenylphenol + NADPH + H+ + Oxygen <=> 2-Polyprenyl-6-hydroxyphenol + NADP+ + H2O (R08768, EC 1.14.13.240). Catalysed by 2-polyprenylphenol 6-hydroxylase: EP12_14780.
5) 2-Polyprenyl-6-hydroxyphenol <=> 2-Polyprenyl-6-methoxyphenol. 2-Polyprenyl-6-hydroxyphenol + S-Adenosyl-L-methionine <=> 2-Polyprenyl-6-methoxyphenol + S-Adenosyl-L-homocysteine (R08769, EC 2.1.1.222). Catalysed by 2-polyprenyl-6-hydroxyphenyl methylase / 3-demethylubiquinone-9 3-methyltransferase: EP12_11190, EP12_18250.
6) 2-Polyprenyl-6-methoxyphenol <=> 2-Methoxy-6-all-trans-polyprenyl-1,4-benzoquinol. 2-Polyprenyl-6-methoxyphenol + Oxygen <=> 2-Methoxy-6-all-trans-polyprenyl-1,4-benzoquinol + H2O (R12658, EC 1.14.13.-). Catalysed by 2-octaprenyl-6-methoxyphenol hydroxylase: EP12_14785.
7) 2-Methoxy-6-all-trans-polyprenyl-1,4-benzoquinol <=> 5-Methoxy-2-methyl-3-(all-trans-polyprenyl)benzene-1,4-diol. S-Adenosyl-L-methionine + 2-Methoxy-6-all-trans-polyprenyl-1,4-benzoquinol <=> S-Adenosyl-L-homocysteine + 5-Methoxy-2-methyl-3-(all-trans-polyprenyl)benzene-1,4-diol (R09737, EC 2.1.1.201). Catalysed by demethylmenaquinone methyltransferase / 2-methoxy-6-polyprenyl-1,4-benzoquinol methylase: ubiE (EP12_17630).
8) 5-Methoxy-2-methyl-3-(all-trans-polyprenyl)benzene-1,4-diol <=> 3-Demethylubiquinol. 5-Methoxy-2-methyl-3-(all-trans-polyprenyl)benzene-1,4-diol + Reduced acceptor + Oxygen <=> 3-Demethylubiquinol + Acceptor + H2O (R12067, EC 1.14.99.60). Catalysed by 3-demethoxyubiquinol 3-hydroxylase: ubiF (EP12_07625).
9) 3-Demethylubiquinol <=> Ubiquinol. S-Adenosyl-L-methionine + 3-Demethylubiquinol <=> S-Adenosyl-L-homocysteine + Ubiquinol (R12657, EC 2.1.1.64). Catalysed by 2-polyprenyl-6-hydroxyphenyl methylase / 3-demethylubiquinone-9 3-methyltransferase: EP12_11190, EP12_18250.

Deoxyribonucleotide biosynthesis, ADP/GDP/CDP/UDP => dATP/dGTP/dCTP/dUTP (module M00053, complete in this genome):
1) ADP <=> dADP. dADP + Thioredoxin disulfide + H2O <=> Thioredoxin + ADP (R02017, EC 1.17.4.1). Catalysed by ribonucleoside-diphosphate reductase alpha chain: EP12_11200; ribonucleoside-diphosphate reductase beta chain: EP12_11205.
2) dADP <=> dATP. ATP + dADP <=> ADP + dATP (R01137, EC 2.7.4.6). Catalysed by nucleoside-diphosphate kinase: EP12_13595.
3) New starting compound: GDP <=> dGDP. dGDP + Thioredoxin disulfide + H2O <=> GDP + Thioredoxin (R02019, EC 1.17.4.1). Catalysed by ribonucleoside-diphosphate reductase alpha chain: EP12_11200; ribonucleoside-diphosphate reductase beta chain: EP12_11205.
4) dGDP <=> dGTP. ATP + dGDP <=> ADP + dGTP (R01857, EC 2.7.4.6). Catalysed by nucleoside-diphosphate kinase: EP12_13595.
5) New starting compound: CDP <=> dCDP. dCDP + Thioredoxin disulfide + H2O <=> Thioredoxin + CDP (R02024, EC 1.17.4.1). Catalysed by ribonucleoside-diphosphate reductase alpha chain: EP12_11200; ribonucleoside-diphosphate reductase beta chain: EP12_11205.
6) dCDP <=> dCTP. ATP + dCDP <=> ADP + dCTP (R02326, EC 2.7.4.6). Catalysed by nucleoside-diphosphate kinase: EP12_13595.
7) New starting compound: UDP <=> dUDP. dUDP + Thioredoxin disulfide + H2O <=> Thioredoxin + UDP (R02018, EC 1.17.4.1). Catalysed by ribonucleoside-diphosphate reductase alpha chain: EP12_11200; ribonucleoside-diphosphate reductase beta chain: EP12_11205.
8) dUDP <=> dUTP. ATP + dUDP <=> ADP + dUTP (R02331, EC 2.7.4.6). Catalysed by nucleoside-diphosphate kinase: EP12_13595.

Glyoxylate cycle (module M00012, complete in this genome):
1) Acetyl-CoA + Oxaloacetate <=> Citrate. Reaction R00351 (gltA, EP12_15475), as in step 1 of module M00009.
2) Citrate <=> cis-Aconitate. Reaction R01325 (acnA, EP12_03700, EP12_03715), as in step 2 of module M00009.
3) cis-Aconitate <=> Isocitrate. Reaction R01900 (acnA, EP12_03700, EP12_03715), as in step 2 of module M00009.
4) Isocitrate <=> Glyoxylate. Isocitrate <=> Succinate + Glyoxylate (R00479, EC 4.1.3.1). Catalysed by isocitrate/methylisocitrate lyase: EP12_13760.
5) Acetyl-CoA + Glyoxylate <=> (S)-Malate. (S)-Malate + CoA <=> Acetyl-CoA + H2O + Glyoxylate (R00472, EC 2.3.3.9). Catalysed by malate synthase: EP12_13770.
6) (S)-Malate <=> Oxaloacetate. Reaction R00342 (EP12_16995), as in step 10 of module M00009.

Threonine biosynthesis, aspartate => homoserine => threonine (module M00018, complete in this genome):
1) L-Aspartate <=> 4-Phospho-L-aspartate. ATP + L-Aspartate <=> ADP + 4-Phospho-L-aspartate (R00480, EC 2.7.2.4). Catalysed by aspartate kinase: EP12_03725; bifunctional aspartokinase / homoserine dehydrogenase 1: thrA (EP12_15325).
2) 4-Phospho-L-aspartate <=> L-Aspartate 4-semialdehyde. L-Aspartate 4-semialdehyde + Orthophosphate + NADP+ <=> 4-Phospho-L-aspartate + NADPH + H+ (R02291, EC 1.2.1.11). Catalysed by aspartate-semialdehyde dehydrogenase: EP12_06980.
3) L-Aspartate 4-semialdehyde <=> L-Homoserine. L-Homoserine + NAD+ <=> L-Aspartate 4-semialdehyde + NADH + H+ (R01773, EC 1.1.1.3). Catalysed by bifunctional aspartokinase / homoserine dehydrogenase 1: thrA. Alternatively: L-Homoserine + NADP+ <=> L-Aspartate 4-semialdehyde + NADPH + H+ (R01775, EC 1.1.1.3). Catalysed by bifunctional aspartokinase / homoserine dehydrogenase 1: thrA.
4) L-Homoserine <=> O-Phospho-L-homoserine. ATP + L-Homoserine <=> ADP + O-Phospho-L-homoserine (R01771, EC 2.7.1.39). Catalysed by homoserine kinase: EP12_15320.
5) O-Phospho-L-homoserine <=> L-Threonine. O-Phospho-L-homoserine + H2O <=> L-Threonine + Orthophosphate (R01466, EC 4.2.3.1). Catalysed by threonine synthase: EP12_15315.

Adenine ribonucleotide degradation, AMP => Urate (module M00958, complete in this genome):
1) AMP <=> IMP. Reaction R00181. No gene is listed for this step.
2) IMP <=> Inosine. IMP + H2O <=> Inosine + Orthophosphate (R01126, EC 3.1.3.5, 3.1.3.-). Catalysed by 5'/3'-nucleotidase: EP12_03055; GMP/IMP 5'-nucleotidase: EP12_19430.
3) From the substrate of step 1: AMP <=> Adenosine. AMP + H2O <=> Adenosine + Orthophosphate (R00183, EC 3.1.3.5). Catalysed by 5'/3'-nucleotidase: EP12_03055.
4) Adenosine <=> Inosine. Adenosine + H2O <=> Inosine + Ammonia (R01560, EC 3.5.4.4). Catalysed by purine-nucleoside/S-methyl-5'-thioadenosine phosphorylase / adenosine deaminase: EP12_13075.
5) Inosine <=> Hypoxanthine. Inosine + Orthophosphate <=> Hypoxanthine + alpha-D-Ribose 1-phosphate (R01863, EC 2.4.2.1). Catalysed by purine-nucleoside/S-methyl-5'-thioadenosine phosphorylase / adenosine deaminase: EP12_13075; purine/pyrimidine-nucleoside phosphorylase: EP12_05435.
6) Hypoxanthine <=> Xanthine. Hypoxanthine + NAD+ + H2O <=> Xanthine + NADH + H+ (R01768, EC 1.17.1.4). Catalysed by xanthine dehydrogenase YagR molybdenum-binding subunit: EP12_14185; xanthine dehydrogenase YagS FAD-binding subunit: EP12_14180; xanthine dehydrogenase small subunit: EP12_08060; xanthine dehydrogenase large subunit: EP12_08055; xanthine dehydrogenase YagT iron-sulfur-binding subunit: EP12_14175.
7) Xanthine <=> Urate. Xanthine + NAD+ + H2O <=> Urate + NADH + H+ (R02103, EC 1.17.1.4). Catalysed by xanthine dehydrogenase YagR molybdenum-binding subunit: EP12_14185; xanthine dehydrogenase YagS FAD-binding subunit: EP12_14180; xanthine dehydrogenase small subunit: EP12_08060; xanthine dehydrogenase large subunit: EP12_08055; xanthine dehydrogenase YagT iron-sulfur-binding subunit: EP12_14175.

Guanine ribonucleotide biosynthesis, IMP => GDP,GTP (module M00050, complete in this genome):
1) IMP <=> Xanthosine 5'-phosphate. IMP + NAD+ + H2O <=> Xanthosine 5'-phosphate + NADH + H+ (R01130, EC 1.1.1.205). Catalysed by IMP dehydrogenase: EP12_13540.
2) Xanthosine 5'-phosphate <=> GMP. ATP + Xanthosine 5'-phosphate + Ammonia <=> AMP + Diphosphate + GMP (R01230, EC 6.3.5.2). Catalysed by GMP synthase (glutamine-hydrolysing): guaA (EP12_13535). Alternatively: ATP + Xanthosine 5'-phosphate + L-Glutamine + H2O <=> AMP + Diphosphate + GMP + L-Glutamate (R01231, EC 6.3.5.2). Catalysed by GMP synthase (glutamine-hydrolysing): guaA.
3) GMP <=> GDP. ATP + GMP <=> ADP + GDP (R00332, EC 2.7.4.8). Catalysed by guanylate kinase: EP12_00640.
4) GDP <=> GTP. ATP + GDP <=> ADP + GTP (R00330, EC 2.7.4.6). Catalysed by nucleoside-diphosphate kinase: EP12_13595.

Pyrimidine ribonucleotide biosynthesis, UMP => UDP/UTP,CDP/CTP (module M00052, complete in this genome):
1) UMP <=> UDP. ATP + UMP <=> ADP + UDP (R00158, EC 2.7.4.22). Catalysed by uridylate kinase: EP12_04840.
2) UDP <=> UTP. ATP + UDP <=> ADP + UTP (R00156, EC 2.7.4.6). Catalysed by nucleoside-diphosphate kinase: EP12_13595.
3) UTP <=> CTP. ATP + UTP + Ammonia <=> ADP + Orthophosphate + CTP (R00571, EC 6.3.4.2). Catalysed by CTP synthase: pyrG (EP12_04530). Alternatively: ATP + UTP + L-Glutamine + H2O <=> ADP + Orthophosphate + CTP + L-Glutamate (R00573, EC 6.3.4.2). Catalysed by CTP synthase: pyrG.
4) CTP <=> CDP. ATP + CDP <=> ADP + CTP (R00570, EC 2.7.4.6). Catalysed by nucleoside-diphosphate kinase: EP12_13595.

Glucuronate degradation, glucuronate => pyruvate + glyceraldehyde-3P (module M00061, complete in this genome):
1) D-Glucuronate <=> D-Fructuronate (R01482, EC 5.3.1.12). Catalysed by glucuronate isomerase: EP12_12320.
2) D-Fructuronate <=> D-Mannonate. D-Mannonate + NAD+ <=> D-Fructuronate + NADH + H+ (R02454, EC 1.1.1.57). Catalysed by fructuronate reductase: EP12_12325.
3) D-Mannonate <=> 2-Dehydro-3-deoxy-D-gluconate. D-Mannonate <=> 2-Dehydro-3-deoxy-D-gluconate + H2O (R05606, EC 4.2.1.8). Catalysed by mannonate dehydratase: EP12_14625; mannonate dehydratase: EP12_12410, EP12_16155.
4) 2-Dehydro-3-deoxy-D-gluconate <=> 2-Dehydro-3-deoxy-6-phospho-D-gluconate. ATP + 2-Dehydro-3-deoxy-D-gluconate <=> ADP + 2-Dehydro-3-deoxy-6-phospho-D-gluconate (R01541, EC 2.7.1.45). Catalysed by 2-dehydro-3-deoxygluconokinase: EP12_12330, EP12_15610, EP12_16375.
5) 2-Dehydro-3-deoxy-6-phospho-D-gluconate <=> Pyruvate + D-Glyceraldehyde 3-phosphate. 2-Dehydro-3-deoxy-6-phospho-D-gluconate <=> D-Glyceraldehyde 3-phosphate + Pyruvate (R05605, EC 4.1.2.14). Catalysed by 2-dehydro-3-deoxyphosphogluconate aldolase / (4S)-4-hydroxy-2-oxoglutarate aldolase: EP12_12170, EP12_16370.

Pentose phosphate pathway, non-oxidative phase, fructose-6P => ribose-5P (module M00007, complete in this genome):
1) D-Fructose 6-phosphate + D-Glyceraldehyde 3-phosphate <=> D-Erythrose 4-phosphate + D-Xylulose 5-phosphate (R01067, EC 2.2.1.1). Catalysed by transketolase: EP12_04125, EP12_14460.
2) D-Erythrose 4-phosphate + D-Fructose 6-phosphate <=> Sedoheptulose 7-phosphate + D-Glyceraldehyde 3-phosphate. Sedoheptulose 7-phosphate + D-Glyceraldehyde 3-phosphate <=> D-Erythrose 4-phosphate + D-Fructose 6-phosphate (R08575, EC 2.2.1.2). Catalysed by transaldolase: EP12_14480, EP12_15295.
3) Sedoheptulose 7-phosphate + D-Glyceraldehyde 3-phosphate <=> D-Ribose 5-phosphate + D-Xylulose 5-phosphate (R01641, EC 2.2.1.1). Catalysed by transketolase: EP12_04125, EP12_14460.
4) D-Xylulose 5-phosphate <=> D-Ribulose 5-phosphate. D-Ribulose 5-phosphate <=> D-Xylulose 5-phosphate (R01529, EC 5.1.3.1). Catalysed by ribulose-phosphate 3-epimerase: EP12_02310.
5) D-Ribulose 5-phosphate <=> D-Ribose 5-phosphate. D-Ribose 5-phosphate <=> D-Ribulose 5-phosphate (R01056, EC 5.3.1.6). Catalysed by ribose 5-phosphate isomerase A: EP12_14815.

Biotin biosynthesis, pimeloyl-ACP/CoA => biotin (module M00123, complete in this genome):
1) Pimeloyl-[acyl-carrier protein] <=> 8-Amino-7-oxononanoate. Pimeloyl-[acyl-carrier protein] + L-Alanine <=> 8-Amino-7-oxononanoate + Acyl-carrier protein + CO2 (R10124, EC 2.3.1.47). Catalysed by 8-amino-7-oxononanoate synthase: EP12_07150.
2) New starting compound: Pimeloyl-CoA <=> 8-Amino-7-oxononanoate. Pimeloyl-CoA + L-Alanine <=> 8-Amino-7-oxononanoate + CoA + CO2 (R03210, EC 2.3.1.47). Catalysed by 8-amino-7-oxononanoate synthase: EP12_07150.
3) 8-Amino-7-oxononanoate <=> 7,8-Diaminononanoate. S-Adenosyl-L-methionine + 8-Amino-7-oxononanoate <=> S-Adenosyl-4-methylthio-2-oxobutanoate + 7,8-Diaminononanoate (R03231, EC 2.6.1.62). Catalysed by adenosylmethionine---8-amino-7-oxononanoate aminotransferase: EP12_07140.
4) 7,8-Diaminononanoate <=> Dethiobiotin. ATP + 7,8-Diaminononanoate + CO2 <=> ADP + Orthophosphate + Dethiobiotin (R03182, EC 6.3.3.3). Catalysed by dethiobiotin synthetase: EP12_07160.
5) Dethiobiotin <=> Biotin. Dethiobiotin + Sulfur donor + 2 S-Adenosyl-L-methionine + 2 e- + 2 H+ <=> Biotin + 2 L-Methionine + 2 5'-Deoxyadenosine (R01078, EC 2.8.1.6). Catalysed by biotin synthase: EP12_07145.

Molybdenum cofactor biosynthesis, GTP => molybdenum cofactor (module M00880, complete in this genome):
1) GTP <=> (8S)-3',8-Cyclo-7,8-dihydroguanosine 5'-triphosphate. GTP + S-Adenosyl-L-methionine + Reduced acceptor <=> (8S)-3',8-Cyclo-7,8-dihydroguanosine 5'-triphosphate + 5'-Deoxyadenosine + L-Methionine + Acceptor (R09394, EC 4.1.99.22). Catalysed by GTP 3',8-cyclase: moaA (EP12_07215).
2) (8S)-3',8-Cyclo-7,8-dihydroguanosine 5'-triphosphate <=> Precursor Z. (8S)-3',8-Cyclo-7,8-dihydroguanosine 5'-triphosphate + H2O <=> Precursor Z + Diphosphate (R11372, EC 4.6.1.17). Catalysed by cyclic pyranopterin monophosphate synthase: moaC (EP12_11865).
3) Precursor Z <=> Molybdopterin. Precursor Z + 2 Thiocarboxy-[sulfur-carrier protein] <=> Molybdopterin + 2 Sulfur-carrier protein (R09395, EC 2.8.1.12). Catalysed by molybdopterin synthase catalytic subunit: EP12_11855.
4) Molybdopterin <=> Adenylated molybdopterin. ATP + Molybdopterin <=> Diphosphate + Adenylated molybdopterin (R09726, EC 2.7.7.75). Catalysed by molybdopterin adenylyltransferase: EP12_11870.
5) Adenylated molybdopterin <=> Molybdoenzyme molybdenum cofactor. Adenylated molybdopterin + Molybdate <=> Molybdoenzyme molybdenum cofactor + AMP + H2O (R09735, EC 2.10.1.1). Catalysed by molybdopterin molybdotransferase: EP12_11420.

Adenine ribonucleotide biosynthesis, IMP => ADP,ATP (module M00049, complete in this genome):
1) IMP <=> N6-(1,2-Dicarboxyethyl)-AMP. GTP + IMP + L-Aspartate <=> GDP + Orthophosphate + N6-(1,2-Dicarboxyethyl)-AMP (R01135, EC 6.3.4.4). Catalysed by adenylosuccinate synthase: EP12_02730.
2) N6-(1,2-Dicarboxyethyl)-AMP <=> AMP. N6-(1,2-Dicarboxyethyl)-AMP <=> Fumarate + AMP (R01083, EC 4.3.2.2). Catalysed by adenylosuccinate lyase: EP12_09200.
3) AMP <=> ADP. ATP + AMP <=> 2 ADP (R00127, EC 2.7.4.3). Catalysed by adenylate kinase: EP12_12960.
4) ADP <=> ATP. ATP + NDP <=> ADP + Nucleoside triphosphate (R00331, EC 2.7.4.6). Catalysed by nucleoside-diphosphate kinase: EP12_13595.

CMP-KDO biosynthesis, ribulose-5P => CMP-KDO (module M00063, complete in this genome):
1) D-Ribulose 5-phosphate <=> D-Arabinose 5-phosphate. D-Arabinose 5-phosphate <=> D-Ribulose 5-phosphate (R01530, EC 5.3.1.13). Catalysed by arabinose-5-phosphate isomerase: EP12_03950.
2) D-Arabinose 5-phosphate <=> 3-Deoxy-D-manno-octulosonate 8-phosphate. 3-Deoxy-D-manno-octulosonate 8-phosphate + Orthophosphate <=> Phosphoenolpyruvate + D-Arabinose 5-phosphate + H2O (R03254, EC 2.5.1.55). Catalysed by 2-dehydro-3-deoxyphosphooctonate aldolase (KDO 8-P synthase): EP12_07795, EP12_17365.
3) 3-Deoxy-D-manno-octulosonate 8-phosphate <=> 3-Deoxy-D-manno-octulosonate. 3-Deoxy-D-manno-octulosonate 8-phosphate + H2O <=> 3-Deoxy-D-manno-octulosonate + Orthophosphate (R03350, EC 3.1.3.45). Catalysed by 3-deoxy-D-manno-octulosonate 8-phosphate phosphatase (KDO 8-P phosphatase): EP12_03945.
4) 3-Deoxy-D-manno-octulosonate <=> CMP-3-deoxy-D-manno-octulosonate. CTP + 3-Deoxy-D-manno-octulosonate <=> Diphosphate + CMP-3-deoxy-D-manno-octulosonate (R03351, EC 2.7.7.38). Catalysed by 3-deoxy-manno-octulosonate cytidylyltransferase (CMP-KDO synthetase): EP12_09575.

Glycine cleavage system (module M00621, complete in this genome):
1) Glycine + Lipoylprotein <=> [Protein]-S8-aminomethyldihydrolipoyllysine + CO2 (R03425, EC 1.4.4.2). Catalysed by glycine cleavage system P protein (glycine dehydrogenase): EP12_14750.
2) [Protein]-S8-aminomethyldihydrolipoyllysine + Tetrahydrofolate <=> Dihydrolipoylprotein + 5,10-Methylenetetrahydrofolate + Ammonia (R04125, EC 2.1.2.10). Catalysed by glycine cleavage system T protein (aminomethyltransferase): gcvT (EP12_14760).
3) Dihydrolipoylprotein <=> Lipoylprotein. Dihydrolipoylprotein + NAD+ <=> Lipoylprotein + NADH + H+ (R03815, EC 1.8.1.4). Catalysed by dihydrolipoyl dehydrogenase: EP12_14860.
4) From the substrate of step 2: Glycine + Tetrahydrofolate <=> Ammonia + 5,10-Methylenetetrahydrofolate. Glycine + Tetrahydrofolate + NAD+ <=> 5,10-Methylenetetrahydrofolate + Ammonia + CO2 + NADH + H+ (R01221, EC 1.4.1.27). Catalysed by glycine cleavage system P protein (glycine dehydrogenase): EP12_14750; dihydrolipoyl dehydrogenase: EP12_14860; glycine cleavage system T protein (aminomethyltransferase): gcvT; glycine cleavage system H protein: EP12_14755.

Galactose degradation, Leloir pathway, galactose => alpha-D-glucose-1P (module M00632, complete in this genome):
1) D-Galactose <=> alpha-D-Galactose (R10619, EC 5.1.3.3). Catalysed by aldose 1-epimerase: EP12_01105.
2) alpha-D-Galactose <=> alpha-D-Galactose 1-phosphate. ATP + alpha-D-Galactose <=> ADP + alpha-D-Galactose 1-phosphate (R01092, EC 2.7.1.6). Catalysed by galactokinase: EP12_01115.
3) alpha-D-Galactose 1-phosphate + UDP-glucose <=> UDP-alpha-D-galactose + D-Glucose 1-phosphate. UDP-glucose + alpha-D-Galactose 1-phosphate <=> D-Glucose 1-phosphate + UDP-alpha-D-galactose (R00955, EC 2.7.7.12). Catalysed by UDPglucose--hexose-1-phosphate uridylyltransferase: EP12_01110.
4) UDP-alpha-D-galactose <=> UDP-glucose. UDP-glucose <=> UDP-alpha-D-galactose (R00291, EC 5.1.3.2). Catalysed by UDP-glucose 4-epimerase: EP12_04630.

Leucine biosynthesis, 2-oxoisovalerate => 2-oxoisocaproate (module M00432, complete in this genome):
1) 3-Methyl-2-oxobutanoic acid + Acetyl-CoA <=> alpha-Isopropylmalate. alpha-Isopropylmalate + CoA <=> Acetyl-CoA + 3-Methyl-2-oxobutanoic acid + H2O (R01213, EC 2.3.3.13). Catalysed by 2-isopropylmalate synthase: EP12_04510.
2) alpha-Isopropylmalate => (2R,3S)-3-Isopropylmalate. alpha-Isopropylmalate <=> 2-Isopropylmaleate + H2O (R03968, EC 4.2.1.33). Catalysed by 3-isopropylmalate/(R)-2-methylmalate dehydratase large subunit: EP12_04500; 3-isopropylmalate/(R)-2-methylmalate dehydratase small subunit: leuD (EP12_04495). Then: (2R,3S)-3-Isopropylmalate <=> 2-Isopropylmaleate + H2O (R04001, EC 4.2.1.33). Catalysed by 3-isopropylmalate/(R)-2-methylmalate dehydratase large subunit: EP12_04500; 3-isopropylmalate/(R)-2-methylmalate dehydratase small subunit: leuD.
3) (2R,3S)-3-Isopropylmalate <=> 4-Methyl-2-oxopentanoate. (2R,3S)-3-Isopropylmalate + NAD+ <=> (2S)-2-Isopropyl-3-oxosuccinate + NADH + H+ (R04426, EC 1.1.1.85). Catalysed by 3-isopropylmalate dehydrogenase: EP12_04505. Then: 4-Methyl-2-oxopentanoate + CO2 <=> (2S)-2-Isopropyl-3-oxosuccinate (R01652). Non-enzymatic.

dTDP-L-Rha biosynthesis, Glc-1P => dTDP-L-Rha (module M00793, complete in this genome):
1) D-Glucose 1-phosphate <=> dTDP-glucose. dTTP + D-Glucose 1-phosphate <=> Diphosphate + dTDP-glucose (R02328, EC 2.7.7.24). Catalysed by glucose-1-phosphate thymidylyltransferase: EP12_17305.
2) dTDP-glucose <=> dTDP-4-oxo-6-deoxy-D-glucose. dTDP-glucose <=> dTDP-4-oxo-6-deoxy-D-glucose + H2O (R06513, EC 4.2.1.46). Catalysed by dTDP-glucose 4,6-dehydratase: EP12_17290.
3) dTDP-4-oxo-6-deoxy-D-glucose <=> dTDP-4-dehydro-beta-L-rhamnose (R06514, EC 5.1.3.13). Catalysed by dTDP-4-dehydrorhamnose 3,5-epimerase: EP12_17300.
4) dTDP-4-dehydro-beta-L-rhamnose <=> dTDP-L-rhamnose. dTDP-L-rhamnose + NADP+ <=> dTDP-4-dehydro-beta-L-rhamnose + NADPH + H+ (R02777, EC 1.1.1.133). Catalysed by dTDP-4-dehydrorhamnose reductase: EP12_17295.

Lipoic acid biosynthesis, plants and bacteria, octanoyl-ACP => dihydrolipoyl-E2/H (module M00881, complete in this genome):
1) Octanoyl-[acp] <=> [Lipoyl-carrier protein E2]-N6-octanoyl-L-lysine. Octanoyl-[acp] + Lipoyl-carrier protein E2 <=> [Lipoyl-carrier protein E2]-N6-octanoyl-L-lysine + Acyl-carrier protein (R12427, EC 2.3.1.181). Catalysed by lipoyl(octanoyl) transferase: EP12_09305.
2) [Lipoyl-carrier protein E2]-N6-octanoyl-L-lysine <=> Enzyme N6-(dihydrolipoyl)lysine. [Lipoyl-carrier protein E2]-N6-octanoyl-L-lysine + [Fe-S] cluster scaffold protein carrying a [4Fe-4S]2+ cluster + 2 S-Adenosyl-L-methionine + 2 Reduced [2Fe-2S] ferredoxin + 8 H+ <=> Enzyme N6-(dihydrolipoyl)lysine + [Fe-S] cluster scaffold protein + 2 Hydrogen sulfide + 4 Fe2+ + 2 L-Methionine + 2 5'-Deoxyadenosine + 2 Oxidized [2Fe-2S] ferredoxin (R12423, EC 2.8.1.8). Catalysed by lipoyl synthase: EP12_09300.
3) From the substrate of step 1: Octanoyl-[acp] <=> [Glycine cleavage system H]-N6-octanoyl-L-lysine. Octanoyl-[acp] + Glycine cleavage system H <=> [Glycine cleavage system H]-N6-octanoyl-L-lysine + Acyl-carrier protein (R12428, EC 2.3.1.181). Catalysed by lipoyl(octanoyl) transferase: EP12_09305.
4) [Glycine cleavage system H]-N6-octanoyl-L-lysine <=> Dihydrolipoylprotein. [Glycine cleavage system H]-N6-octanoyl-L-lysine + [Fe-S] cluster scaffold protein carrying a [4Fe-4S]2+ cluster + 2 S-Adenosyl-L-methionine + 2 Reduced [2Fe-2S] ferredoxin + 8 H+ <=> Dihydrolipoylprotein + [Fe-S] cluster scaffold protein + 2 Hydrogen sulfide + 4 Fe2+ + 2 L-Methionine + 2 5'-Deoxyadenosine + 2 Oxidized [2Fe-2S] ferredoxin (R12424, EC 2.8.1.8). Catalysed by lipoyl synthase: EP12_09300.

Serine biosynthesis, glycerate-3P => serine (module M00020, complete in this genome):
1) 3-Phospho-D-glycerate <=> 3-Phosphonooxypyruvate. 3-Phospho-D-glycerate + NAD+ <=> 3-Phosphonooxypyruvate + NADH + H+ (R01513, EC 1.1.1.95). Catalysed by D-3-phosphoglycerate dehydrogenase / 2-oxoglutarate reductase: EP12_14820.
2) 3-Phosphonooxypyruvate <=> O-Phospho-L-serine. O-Phospho-L-serine + 2-Oxoglutarate <=> 3-Phosphonooxypyruvate + L-Glutamate (R04173, EC 2.6.1.52). Catalysed by phosphoserine aminotransferase: EP12_11180.
3) O-Phospho-L-serine <=> L-Serine. O-Phospho-L-serine + H2O <=> L-Serine + Orthophosphate (R00582, EC 3.1.3.3). Catalysed by phosphoserine phosphatase: EP12_13225.

Proline biosynthesis, glutamate => proline (module M00015, complete in this genome):
1) L-Glutamate <=> L-Glutamyl 5-phosphate. ATP + L-Glutamate <=> ADP + L-Glutamyl 5-phosphate (R00239, EC 2.7.2.11). Catalysed by glutamate 5-kinase: EP12_09465.
2) L-Glutamyl 5-phosphate <=> L-Glutamate 5-semialdehyde. L-Glutamate 5-semialdehyde + Orthophosphate + NADP+ <=> L-Glutamyl 5-phosphate + NADPH + H+ (R03313, EC 1.2.1.41). Catalysed by glutamate-5-semialdehyde dehydrogenase: EP12_09470.
3) L-Glutamate 5-semialdehyde <=> (S)-1-Pyrroline-5-carboxylate. L-Glutamate 5-semialdehyde <=> (S)-1-Pyrroline-5-carboxylate + H2O (R03314). Non-enzymatic.
4) (S)-1-Pyrroline-5-carboxylate <=> L-Proline. L-Proline + NADP+ <=> (S)-1-Pyrroline-5-carboxylate + NADPH + H+ (R01251, EC 1.5.1.2). Catalysed by pyrroline-5-carboxylate reductase: EP12_15230.

UDP-Glc biosynthesis, Glc => UDP-Glc (module M00549, complete in this genome):
1) alpha-D-Glucose <=> alpha-D-Glucose 6-phosphate. Reaction R01786 (glk), as in step 1 of module M00001.
2) alpha-D-Glucose 6-phosphate <=> D-Glucose 1-phosphate. D-Glucose 1-phosphate <=> alpha-D-Glucose 6-phosphate (R00959, EC 5.4.2.2). Catalysed by phosphoglucomutase: EP12_07855.
3) D-Glucose 1-phosphate <=> UDP-glucose. UTP + D-Glucose 1-phosphate <=> Diphosphate + UDP-glucose (R00289, EC 2.7.7.9). Catalysed by UTP--glucose-1-phosphate uridylyltransferase: EP12_04685.

Arginine biosynthesis, ornithine => arginine (module M00844, complete in this genome):
1) Carbamoyl phosphate + L-Ornithine <=> L-Citrulline. Carbamoyl phosphate + L-Ornithine <=> Orthophosphate + L-Citrulline (R01398, EC 2.1.3.3). Catalysed by ornithine carbamoyltransferase: EP12_02435.
2) L-Citrulline + L-Aspartate <=> N-(L-Arginino)succinate. ATP + L-Citrulline + L-Aspartate <=> AMP + Diphosphate + N-(L-Arginino)succinate (R01954, EC 6.3.4.5). Catalysed by argininosuccinate synthase: EP12_02430.
3) N-(L-Arginino)succinate <=> L-Arginine + Fumarate. N-(L-Arginino)succinate <=> Fumarate + L-Arginine (R01086, EC 4.3.2.1). Catalysed by argininosuccinate lyase: EP12_02425.

GDP-Man biosynthesis, Fru-6P => GDP-Man (module M01000, complete in this genome):
1) D-Fructose 6-phosphate <=> D-Mannose 6-phosphate. D-Mannose 6-phosphate <=> D-Fructose 6-phosphate (R00772, EC 5.3.1.8). Catalysed by mannose-1-phosphate guanylyltransferase / mannose-6-phosphate isomerase: cpsB (EP12_08230).
2) D-Mannose 6-phosphate <=> D-Mannose 1-phosphate (R01818, EC 5.4.2.8). Catalysed by phosphomannomutase: EP12_09695.
3) D-Mannose 1-phosphate <=> GDP-mannose. GTP + D-Mannose 1-phosphate <=> Diphosphate + GDP-mannose (R00885, EC 2.7.7.13). Catalysed by mannose-1-phosphate guanylyltransferase: cpsB, cpsB (EP12_17400).

Cysteine biosynthesis, serine => cysteine (module M00021, complete in this genome):
1) L-Serine <=> O-Acetyl-L-serine. L-Serine + Acetyl-CoA <=> O-Acetyl-L-serine + CoA (R00586, EC 2.3.1.30). Catalysed by serine O-acetyltransferase: cysE (EP12_00980), EP12_13645.
2) O-Acetyl-L-serine + Hydrogen sulfide <=> L-Cysteine. O-Acetyl-L-serine + Hydrogen sulfide <=> L-Cysteine + Acetate (R00897, EC 2.5.1.47). Catalysed by cysteine synthase: EP12_05765, EP12_11445.

Glutathione biosynthesis, glutamate => glutathione (module M00118, complete in this genome):
1) L-Glutamate <=> gamma-L-Glutamyl-L-cysteine. ATP + L-Glutamate + L-Cysteine <=> ADP + Orthophosphate + gamma-L-Glutamyl-L-cysteine (R00894, EC 6.3.2.2). Catalysed by glutamate---cysteine ligase: EP12_05885.
2) gamma-L-Glutamyl-L-cysteine <=> Glutathione. ATP + gamma-L-Glutamyl-L-cysteine + Glycine <=> ADP + Orthophosphate + Glutathione (R00497, EC 6.3.2.3). Catalysed by glutathione synthase: EP12_15195.

Glycogen degradation, glycogen => glucose-6P (module M00855, complete in this genome):
1) Starch <=> D-Glucose 1-phosphate. Starch + Orthophosphate <=> Amylose + D-Glucose 1-phosphate (R02111, EC 2.4.1.1). Catalysed by glycogen phosphorylase: EP12_07860; 4-alpha-glucanotransferase: EP12_12150; pullulanase: EP12_09770.
2) D-Glucose 1-phosphate <=> D-Glucose 6-phosphate (R08639, EC 5.4.2.2). Catalysed by phosphoglucomutase: EP12_07855.

Proline degradation, proline => glutamate (module M00970, complete in this genome):
1) L-Proline <=> (S)-1-Pyrroline-5-carboxylate. L-Proline + Quinone <=> (S)-1-Pyrroline-5-carboxylate + Hydroquinone (R01253, EC 1.5.5.2). Catalysed by RHH-type transcriptional regulator, proline utilization regulon repressor / proline dehydrogenase / delta 1-pyrroline-5-carboxylate dehydrogenase: putA (EP12_03090).
2) (S)-1-Pyrroline-5-carboxylate <=> L-Glutamate 5-semialdehyde. L-Glutamate 5-semialdehyde <=> (S)-1-Pyrroline-5-carboxylate + H2O (R03314). Non-enzymatic.
3) L-Glutamate 5-semialdehyde <=> L-Glutamate. L-Glutamate 5-semialdehyde + NADP+ + H2O <=> L-Glutamate + NADPH + H+ (R13148, EC 1.2.1.88). Catalysed by RHH-type transcriptional regulator, proline utilization regulon repressor / proline dehydrogenase / delta 1-pyrroline-5-carboxylate dehydrogenase: putA.

UDP-GlcA/GalA biosynthesis, UDP-Glc => UDP-GlcA => UDP-GalA (module M00999, complete in this genome):
1) UDP-glucose <=> UDP-glucuronate. UDP-glucose + H2O + 2 NAD+ <=> UDP-glucuronate + 2 NADH + 2 H+ (R00286, EC 1.1.1.22). Catalysed by UDPglucose 6-dehydrogenase: EP12_17280.
2) UDP-glucuronate <=> UDP-D-galacturonate (R01385, EC 5.1.3.6). Catalysed by UDP-glucuronate 4-epimerase: EP12_07600.

Pentose phosphate pathway (Pentose phosphate cycle) (module M00004, partly present):
1) beta-D-Glucose 6-phosphate <=> D-Glucono-1,5-lactone 6-phosphate. beta-D-Glucose 6-phosphate + NADP+ <=> D-Glucono-1,5-lactone 6-phosphate + NADPH + H+ (R02736, EC 1.1.1.363, 1.1.1.49). Catalysed by glucose-6-phosphate 1-dehydrogenase: EP12_12190. Alternatively: beta-D-Glucose 6-phosphate + NAD+ <=> D-Glucono-1,5-lactone 6-phosphate + NADH + H+ (R10907, EC 1.1.1.363). Catalysed by glucose-6-phosphate 1-dehydrogenase: EP12_12190.
2) D-Glucono-1,5-lactone 6-phosphate <=> 6-Phospho-D-gluconate. Reaction R02035. No gene is listed for this step.
3) 6-Phospho-D-gluconate <=> D-Ribulose 5-phosphate. 6-Phospho-D-gluconate + NADP+ <=> D-Ribulose 5-phosphate + CO2 + NADPH + H+ (R01528, EC 1.1.1.44). Catalysed by 6-phosphogluconate dehydrogenase: EP12_12135. Alternatively: 6-Phospho-D-gluconate + NAD+ <=> D-Ribulose 5-phosphate + CO2 + NADH + H+ (R10221, EC 1.1.1.343). Catalysed by 6-phosphogluconate dehydrogenase: EP12_12135.
4) D-Ribulose 5-phosphate <=> D-Xylulose 5-phosphate. Reaction R01529 (EP12_02310), as in step 4 of module M00007.
5) From the product of step 3: D-Ribulose 5-phosphate <=> D-Ribose 5-phosphate. Reaction R01056 (EP12_14815), as in step 5 of module M00007.
6) D-Ribose 5-phosphate + D-Xylulose 5-phosphate <=> Sedoheptulose 7-phosphate + D-Glyceraldehyde 3-phosphate. Reaction R01641 (EP12_04125, EP12_14460), as in step 3 of module M00007.
7) Sedoheptulose 7-phosphate + D-Glyceraldehyde 3-phosphate <=> D-Erythrose 4-phosphate + D-Fructose 6-phosphate. Reaction R08575 (EP12_14480, EP12_15295), as in step 2 of module M00007.
8) D-Erythrose 4-phosphate + D-Xylulose 5-phosphate <=> D-Fructose 6-phosphate + D-Glyceraldehyde 3-phosphate. Reaction R01067 (EP12_04125, EP12_14460), as in step 1 of module M00007.
9) D-Fructose 6-phosphate <=> alpha-D-Glucose 6-phosphate. Reaction R13199 (EP12_15300), as in step 2 of module M00001.
10) alpha-D-Glucose 6-phosphate <=> beta-D-Glucose 6-phosphate (R02739, EC 5.1.3.15, 5.3.1.9). Catalysed by glucose-6-phosphate 1-epimerase: EP12_12160; glucose-6-phosphate isomerase: EP12_15300.

Reductive pentose phosphate cycle (Calvin cycle) (module M00165, partly present):
1) CO2 + D-Ribulose 1,5-bisphosphate <=> 3-Phospho-D-glycerate. Reaction R00024. No gene is listed for this step.
2) 3-Phospho-D-glycerate <=> 3-Phospho-D-glyceroyl phosphate. Reaction R01512 (EP12_04135), as in step 7 of module M00001.
3) 3-Phospho-D-glyceroyl phosphate <=> D-Glyceraldehyde 3-phosphate. Reaction R01061 (EP12_12120), as in step 6 of module M00001.
4) D-Glyceraldehyde 3-phosphate <=> Glycerone phosphate. Reaction R01015 (EP12_09400, EP12_15960), as in step 5 of module M00001.
5) D-Glyceraldehyde 3-phosphate + Glycerone phosphate <=> D-Fructose 1,6-bisphosphate. Reaction R01068 (EP12_04140, EP12_15915), as in step 4 of module M00001.
6) D-Fructose 1,6-bisphosphate <=> D-Fructose 6-phosphate. D-Fructose 1,6-bisphosphate + H2O <=> D-Fructose 6-phosphate + Orthophosphate (R00762, EC 3.1.3.11). Catalysed by fructose-1,6-bisphosphatase I: EP12_01045, EP12_15965, EP12_15970.
7) D-Fructose 6-phosphate + D-Glyceraldehyde 3-phosphate <=> D-Erythrose 4-phosphate + D-Xylulose 5-phosphate. Reaction R01067 (EP12_04125, EP12_14460), as in step 1 of module M00007.
8) D-Erythrose 4-phosphate + Glycerone phosphate <=> Sedoheptulose 1,7-bisphosphate. Sedoheptulose 1,7-bisphosphate <=> Glycerone phosphate + D-Erythrose 4-phosphate (R01829, EC 4.1.2.13). Catalysed by fructose-bisphosphate aldolase, class I: EP12_04140, EP12_15915.
9) From the product of step 7: D-Erythrose 4-phosphate + D-Fructose 6-phosphate <=> Sedoheptulose 7-phosphate + D-Glyceraldehyde 3-phosphate. Reaction R08575 (EP12_14480, EP12_15295), as in step 2 of module M00007.
10) From the product of step 8: Sedoheptulose 1,7-bisphosphate <=> Sedoheptulose 7-phosphate. Reaction R01845. No gene is listed for this step.
11) Sedoheptulose 7-phosphate + D-Glyceraldehyde 3-phosphate <=> D-Ribose 5-phosphate + D-Xylulose 5-phosphate. Reaction R01641 (EP12_04125, EP12_14460), as in step 3 of module M00007.
12) D-Ribose 5-phosphate <=> D-Ribulose 5-phosphate. Reaction R01056 (EP12_14815), as in step 5 of module M00007.
13) From the product of step 11: D-Xylulose 5-phosphate <=> D-Ribulose 5-phosphate. Reaction R01529 (EP12_02310), as in step 4 of module M00007.
14) D-Ribulose 5-phosphate <=> D-Ribulose 1,5-bisphosphate. Reaction R01523. No gene is listed for this step.

De novo purine biosynthesis, PRPP + glutamine => IMP (module M00048, partly present):
1) 5-Phospho-alpha-D-ribose 1-diphosphate + L-Glutamine <=> 5-Phosphoribosylamine. 5-Phosphoribosylamine + Diphosphate + L-Glutamate <=> L-Glutamine + 5-Phospho-alpha-D-ribose 1-diphosphate + H2O (R01072, EC 2.4.2.14). Catalysed by amidophosphoribosyltransferase: EP12_12585.
